KBase model GCF_001652485.1: L-idonate degradation
Organism: Brucella pseudogrignonensis
3 reactions and 2 genes.
The model file names no subsystems; reactions are grouped by the subsystem or pathway that their identifiers have in BiGG, VMH, KEGG or MetaCyc, so a group may be only a fragment of its pathway.

1. D-Gluconate:NADP+ 5-oxidoreductase, EC 1.1.1.69
   NADP + GLCN ⇌ NADPH + H+ + 5-Dehydrogluconate  (cytosol)
   Genes: A8A54_RS16150
   KEGG R01740

2. L-Idonate:NADP oxidoreductase, EC 1.1.1.128, 1.1.1.264
   NADP + L-Idonate ⇌ NADPH + H+ + 5-Dehydrogluconate  (cytosol)
   Genes: A8A54_RS16145
   KEGG R05684

3. L-Idonate:NAD oxidoreductase, EC 1.1.1.264, 1.1.1.366
   NAD + L-Idonate ⇌ NADH + H+ + 5-Dehydrogluconate  (cytosol)
   Genes: A8A54_RS16145
   KEGG R05683